One subsystem of filtered-Reactions.tbl (DriesClose/Validation-PaRMMoSaHN), a genome-scale metabolic model of an organism or community that the file does not name: 4 reactions and 3 genes.

reaction | equation | compartment | EC | gene rule | PMID
L-Arabinose aldose-ketose-isomerase | L-Arabinose <-> L-Ribulose | cytosol | 5.3.1.4 | BCPNCO_07025 or BCPNCO_07045 | -
L-Arabinose aldose-ketose-isomerase | beta-L-Arabinose <-> L-Ribulose | cytosol | 5.3.1.4 | BCPNCO_07025 or BCPNCO_07045 | -
L-Arabinose aldose-ketose-isomerase | alpha-L-Arabinose <-> L-Ribulose | cytosol | 5.3.1.4 | BCPNCO_07025 or BCPNCO_07045 | -
L-ribulose-5-phosphate 4-epimerase | L-ribulose-5-phosphate <-> D-Xylulose5-phosphate | cytosol | 5.1.3.4 | BCPNCO_07020 | -

Genes: BCPNCO_07025, BCPNCO_07045, BCPNCO_07020

Subsystem: L-arabinose degradation I